Path2Models BMID000000140550: Reactions with no subsystem (part 1 of 6)
Organism: Sphingomonas wittichii (strain RW1 / DSM 6014 / JCM 10273)
764 reactions and 769 genes.

reaction | equation | compartment | EC | gene rule | PMID
R05062 | prop-2-ynal + pyrroloquinoline quinol(3-) <-> prop-2-yn-1-ol + pyrroloquinoline quinone | intracellular | 1.1.2.8, 1.1.99.8 | Swit_0693 or Swit_0721 or Swit_5136 | -
Cystathionine L-homocysteine-lyase (deaminating) | H2O + cystathionine <-> homocysteine zwitterion + NH4(+) + pyruvate | intracellular | 4.4.1.8 | Swit_2626 or Swit_3776 | -
MNXR20390_i | a [glycine-cleavage complex H protein] N6-aminomethyldihydrolipoyl-L-lysine + (6S)-5,6,7,8-tetrahydrofolate <-> a [glycine-cleavage complex H protein] N6-dihydrolipoyl-L-lysine + NH4(+) + (6R)-5,10-methylenetetrahydrofolate | intracellular | 2.1.2.10 | MetaCyc_GHZK_958_MONOMER or MetaCyc_GHZK_2728_MONOMER or MetaCyc_GHZK_2770_MONOMER | -
MNXR23378_i | H(+) + NADH(2-) + a [glycine-cleavage complex H protein] N6-lipoyl-L-lysine <-> a [glycine-cleavage complex H protein] N6-dihydrolipoyl-L-lysine + NAD(+) | intracellular | 1.8.1.4 | MetaCyc_GHZK_2728_MONOMER | -
2-Propyn-1-al:NAD+ oxidoreductase | H2O + prop-2-ynal + NAD(+) <-> 2 H(+) + NADH(2-) + propynoate | intracellular | 1.2.1.3 | Swit_0703 or Swit_1618 or Swit_1723 or Swit_3017 | -
pyruvate:NAD+ 2-oxidoreductase (CoA-acetylating) | CoA + pyruvate + NAD(+) <-> NADH(2-) + CO(2) + acetyl-CoA(4-) | intracellular | 1.2.1.-, 1.2.1.51, 1.2.4.1, 1.8.1.4, 2.3.1.12 | Swit_0346 or Swit_0347 or Swit_0667 or Swit_0668 or Swit_0779 or Swit_0839 or Swit_0840 or Swit_1038 or Swit_1039 or Swit_1040 or Swit_1056 or Swit_1057 or Swit_1166 or Swit_1224 or Swit_1225 or Swit_1296 or Swit_1365 or Swit_1367 or Swit_2268 or Swit_2269 or Swit_2270 or Swit_5151 or Swit_5152 or Swit_5153 or Swit_5154 or MetaCyc_GHZK_1314_MONOMER | -
Acetyl-CoA:carbon-dioxide ligase (ADP-forming) | acetyl-CoA(4-) + Carboxybiotin-carboxyl-carrier protein <-> malonyl-CoA(5-) + Holo-[carboxylase] | intracellular | 6.4.1.2 | Swit_0618 or Swit_2728 or Swit_4698 or Swit_4699 | -
biotin-carboxyl-carrier-protein:carbon-dioxide ligase (ADP-forming) | ATP + bicarbonate + Holo-[carboxylase] <-> Carboxybiotin-carboxyl-carrier protein + ADP + phosphate | intracellular | 6.3.4.14 | Swit_4698 or Swit_0618 or Swit_2728 or Swit_4699 | -
Tetrahydrosarcinapterin + Acetyl-CoA <=> 5-Methyl-H4SPT + CoA + CO | 5,6,7,8-tetrahydrosarcinapterin + acetyl-CoA(4-) <-> 5-methyltetrahydrosarcinapterin(4-) + CoA + carbon monoxide(1+) | intracellular | 2.3.1.- | Swit_0498 or Swit_0499 or Swit_0834 or Swit_0842 | -
MNXR62625_i | CoA + β-ketovaleryl-CoA <-> acetyl-CoA(4-) + propanoyl-CoA | intracellular | 2.3.1.9 | MetaCyc_GHZK_2021_MONOMER or MetaCyc_GHZK_3675_MONOMER or MetaCyc_GHZK_644_MONOMER or MetaCyc_GHZK_765_MONOMER or MetaCyc_GHZK_1021_MONOMER or MetaCyc_GHZK_1792_MONOMER or MetaCyc_GHZK_2927_MONOMER or MetaCyc_GHZK_3647_MONOMER or MetaCyc_GHZK_5230_MONOMER or MetaCyc_GHZK_5362_MONOMER or MetaCyc_GHZK_5138_MONOMER | -
MNXR62028_i | CoA + 2-methylacetoacetyl-CoA(4-) <-> acetyl-CoA(4-) + propanoyl-CoA | intracellular | 2.3.1.9 | MetaCyc_GHZK_2021_MONOMER or MetaCyc_GHZK_3675_MONOMER or MetaCyc_GHZK_644_MONOMER or MetaCyc_GHZK_765_MONOMER or MetaCyc_GHZK_1021_MONOMER or MetaCyc_GHZK_1792_MONOMER or MetaCyc_GHZK_2927_MONOMER or MetaCyc_GHZK_3647_MONOMER or MetaCyc_GHZK_5230_MONOMER or MetaCyc_GHZK_5362_MONOMER or MetaCyc_GHZK_5138_MONOMER | -
MNXR62080_i | H(+) + ADP + phosphate + (S)-methylmalonyl-CoA <-> ATP + bicarbonate + propanoyl-CoA | intracellular | 6.4.1.3 | MetaCyc_GHZK_2184_MONOMER | -
R07641 | 2 H(+) + carbamoyl phosphate(2-) + 2 ADP + phosphate <-> NH4(+) + 2 ATP + bicarbonate | intracellular | 6.3.4.16, 6.3.5.5 | MetaCyc_GHZK_2185_MONOMER or MetaCyc_GHZK_2923_MONOMER or MetaCyc_GHZK_442_MONOMER or MetaCyc_GHZK_445_MONOMER | -
MNXR20175_i | H(+) + a carboxylated-biotinylated [BCCP dimer] + ADP + phosphate <-> ATP + bicarbonate + a biotinylated [BCCP dimer] | intracellular | 6.3.4.14 | MetaCyc_GHZK_4750_MONOMER | -
MNXR6776_i | oxaloacetate + phosphate <-> bicarbonate + phosphoenolpyruvate | intracellular | 4.1.1.31 | MetaCyc_GHZK_3170_MONOMER | -
MNXR61460_i | H(+) + NADH(2-) + bicarbonate + propanoyl-CoA <-> CoA + H2O + 2-methyl-3-oxopropanoate + NAD(+) | intracellular | 1.2.1.27 | MetaCyc_GHZK_664_MONOMER or MetaCyc_GHZK_4188_MONOMER or MetaCyc_GHZK_5360_MONOMER | -
2-Oxoglutarate dehydrogenase complex | CoA + 2-oxoglutarate + NAD(+) <-> NADH(2-) + CO(2) + succinyl-CoA(5-) | intracellular | 1.2.1.52, 1.2.4.2, 1.8.1.4, 2.3.1.61 | Swit_0761 or Swit_0779 or Swit_1296 or Swit_1297 or Swit_1298 or Swit_1365 or Swit_3236 or Swit_3237 or Swit_5151 | -
3-methyl-2-oxobutanoate:[dihydrolipoyllysine-residue (2-methylpropanoyl)transferase] lipoyllysine 2-oxidoreductase (decarboxylating, acceptor-2-methylpropanoylating) | H(+) + 3-methyl-2-oxobutanoate + Enzyme N6-(lipoyl)lysine <-> CO(2) + [Dihydrolipoyllysine-residue (2-methylpropanoyl)transferase] S-(2-methylpropanoyl)dihydrolipoyllysine | intracellular | 1.2.4.4 | Swit_0762 or Swit_0781 or Swit_0782 or Swit_2144 or Swit_2145 or Swit_3884 | -
(S)-3-Methyl-2-oxopentanoate:[dihydrolipoyllysine-residue (2-methylpropanoyl)transferase] lipoyllysine 2-oxidoreductase (decarboxylating, acceptor-2-methylpropanoylating) | H(+) + (S)-3-methyl-2-oxovalerate + Enzyme N6-(lipoyl)lysine <-> CO(2) + [Dihydrolipoyllysine-residue (2-methylpropanoyl)transferase] S-(2-methylbutanoyl)dihydrolipoyllysine | intracellular | 1.2.4.4 | Swit_0762 or Swit_0781 or Swit_0782 or Swit_2144 or Swit_2145 or Swit_3884 | -
4-methyl-2-oxopentanoate:[dihydrolipoyllysine-residue (2-methylpropanoyl)transferase] lipoyllysine 2-oxidoreductase (decarboxylating, acceptor-2-methylpropanoylating) | H(+) + 4-methyl-2-oxopentanoate + Enzyme N6-(lipoyl)lysine <-> CO(2) + [Dihydrolipoyllysine-residue (2-methylpropanoyl)transferase] S-(3-methylbutanoyl)dihydrolipoyllysine | intracellular | 1.2.4.4 | Swit_0762 or Swit_0781 or Swit_0782 or Swit_2144 or Swit_2145 or Swit_3884 | -
2-oxoglutarate:[dihydrolipoyllysine-residue succinyltransferase]-lipoyllysine 2-oxidoreductase (decarboxylating, acceptor-succinylating) | 2 H(+) + 2-oxoglutarate + Enzyme N6-(lipoyl)lysine <-> CO(2) + [Dihydrolipoyllysine-residue succinyltransferase] S-succinyldihydrolipoyllysine | intracellular | 1.2.4.2 | Swit_0761 or Swit_0779 or Swit_1296 or Swit_1297 or Swit_1298 or Swit_1365 or Swit_3236 or Swit_3237 or Swit_5151 | -
R09094 | H(+) + formate <-> CO(2) + H2 | intracellular | - | Swit_1472 or Swit_1473 or Swit_1475 | -
RXN-13158.c | NAD(+) + (2R,3S)-3-isopropylmalate(2-) <-> NADH(2-) + CO(2) + 4-methyl-2-oxopentanoate | intracellular | 1.1.1.85 | Swit_4494 or MetaCyc_GHZK_4544_MONOMER | -
MNXR61998_i | H(+) + 4-methyl-2-oxopentanoate + an [apo BCAA dehydrogenase E2 protein] N6-lipoyl-L-lysine <-> a [apo BCAA dehydrogenase E2 protein] N6-S-[3-methylbutanoyl]dihydrolipoyl-L-lysine + CO(2) | intracellular | 1.2.4.4 | MetaCyc_GHZK_794_MONOMER or MetaCyc_GHZK_795_MONOMER or MetaCyc_GHZK_2166_MONOMER or MetaCyc_GHZK_2167_MONOMER or MetaCyc_GHZK_3930_MONOMER | -
MNXR61993_i | a [apo BCAA dehydrogenase E2 protein] N6-S-[3-methylbutanoyl]dihydrolipoyl-L-lysine + CoA <-> an [apo BCAA dehydrogenase E2 protein] N6-dihydrolipoyl-L-lysine + isovaleryl-CoA | intracellular | 2.3.1.168 | MetaCyc_GHZK_793_MONOMER or MetaCyc_GHZK_2165_MONOMER | -
MNXR19382_i | isobutyryl-CoA + an [apo BCAA dehydrogenase E2 protein] N6-dihydrolipoyl-L-lysine <-> an [apo BCAA dehydrogenase E2 protein] N6-S-[2-methylpropanoyl]dihydrolipoyl-L-lysine + CoA | intracellular | 2.3.1.168 | MetaCyc_GHZK_793_MONOMER or MetaCyc_GHZK_2165_MONOMER | -
MNXR61463_i | H(+) + 3-methyl-2-oxobutanoate + an [apo BCAA dehydrogenase E2 protein] N6-lipoyl-L-lysine <-> an [apo BCAA dehydrogenase E2 protein] N6-S-[2-methylpropanoyl]dihydrolipoyl-L-lysine + CO(2) | intracellular | 1.2.4.4 | MetaCyc_GHZK_794_MONOMER or MetaCyc_GHZK_795_MONOMER or MetaCyc_GHZK_2166_MONOMER or MetaCyc_GHZK_2167_MONOMER or MetaCyc_GHZK_3930_MONOMER | -
MNXR64084_i | a cis-delta15-C34:1-[acp] + a malonyl-[acp] <-> a cis-delta17-3-oxo-C36:1-[acp] + CO(2) + holo-[acyl-carrier protein] | intracellular | 2.3.1.41 | MetaCyc_GHZK_92_MONOMER or MetaCyc_GHZK_3601_MONOMER | -
MNXR64086_i | H(+) + a cis-delta17-3-oxo-C36:1-[acp] + NADPH <-> a cis-delta17-3-hydroxyC36:1-[acp] + NADP(+) | intracellular | 1.1.1.100 | MetaCyc_GHZK_3108_MONOMER or MetaCyc_GHZK_90_MONOMER or MetaCyc_GHZK_4650_MONOMER | -
MNXR5632_i | H(+) + oxalatosuccinate(3-) + NADPH <-> D-threo-isocitrate(3-) + NADP(+) | intracellular | 1.1.1.-, 1.1.1.42 | MetaCyc_GHZK_464_MONOMER | -
MNXR3069_i | D-threo-isocitrate(3-) + NADP(+) <-> CO(2) + 2-oxoglutarate + NADPH | intracellular | 1.1.1.42 | MetaCyc_GHZK_464_MONOMER | -
MNXR62712_i | H(+) + 2-oxoglutarate + an aminated amine donor <-> L-glutamate + a deaminated amine donor | intracellular | 2.6.1.- | - | -
dTDP-4-amino-4,6-dideoxy-D-galactose:2-oxoglutarate aminotransferase | dTDP-4-amino-4,6-dideoxy-D-galactose + 2-oxoglutarate <-> dTDP-4-dehydro-6-deoxy-alpha-D-glucose + L-glutamate | intracellular | 2.6.1.-, 2.6.1.59 | - | -
MNXR61606_i | 2-oxoglutarate + aromatic amino acid <-> L-glutamate + an aromatic oxo-acid | intracellular | 2.6.1.57 | MetaCyc_GHZK_776_MONOMER or MetaCyc_GHZK_2734_MONOMER or MetaCyc_GHZK_4242_MONOMER | -
MNXR37935_i | a 5,10-methylene-tetrahydrofolate + ATP + L-glutamate <-> a 5,10-methylene-tetrahydrofolate + ADP + phosphate | intracellular | 6.3.2.17 | MetaCyc_GHZK_2763_MONOMER | -
MNXR37110_i | ATP + an N10-formyl-tetrahydrofolate + L-glutamate <-> ADP + an N10-formyl-tetrahydrofolate + phosphate | intracellular | 6.3.2.17 | MetaCyc_GHZK_2763_MONOMER | -
MNXR22733_i | 5,10-methenyl-tetrahydropteroyl-[γ-Glu](n) + H2O <-> an N10-formyl-tetrahydrofolate | intracellular | 3.5.4.9 | MetaCyc_GHZK_955_MONOMER or MetaCyc_GHZK_2086_MONOMER or MetaCyc_GHZK_2906_MONOMER | -
MNXR37108_i | a tetrahydrofolate-glutamate + ATP + L-glutamate <-> a tetrahydrofolate-glutamate + ADP + phosphate | intracellular | 6.3.2.17 | MetaCyc_GHZK_2763_MONOMER | -
MNXR63614_i | 2 H2O + 2 ATP + 2 L-glutamine zwitterion + cobyrinate <-> 3 H(+) + 2 ADP + 2 L-glutamate + 2 phosphate + cob(II)yrinic acid a,c diamide(4-) | intracellular | 6.3.5.11 | MetaCyc_GHZK_5280_MONOMER or MetaCyc_GHZK_5298_MONOMER or MetaCyc_GHZK_5317_MONOMER or MetaCyc_GHZK_4949_MONOMER or MetaCyc_GHZK_1298_MONOMER | -
MNXR63001_i | L-glutamate + N-acetylglutaminylglutamine amide <-> L-glutamine zwitterion + N-acetylglutaminylglutamine | intracellular | - | MetaCyc_GHZK_3137_MONOMER | -
MNXR63000_i | H(+) + CoA + H2O + N-acetylglutaminylglutamine <-> acetyl-CoA(4-) + 2 L-glutamine zwitterion | intracellular | - | - | -
MNXR61851_i | CoA + acetoacetyl-CoA <-> 2 acetyl-CoA(4-) | intracellular | 2.3.1.9 | MetaCyc_GHZK_803_MONOMER or MetaCyc_GHZK_1550_MONOMER or MetaCyc_GHZK_2021_MONOMER or MetaCyc_GHZK_2300_MONOMER or MetaCyc_GHZK_3675_MONOMER or MetaCyc_GHZK_644_MONOMER or MetaCyc_GHZK_765_MONOMER or MetaCyc_GHZK_1021_MONOMER or MetaCyc_GHZK_1792_MONOMER or MetaCyc_GHZK_2927_MONOMER or MetaCyc_GHZK_3647_MONOMER or MetaCyc_GHZK_5230_MONOMER or MetaCyc_GHZK_5362_MONOMER or MetaCyc_GHZK_5138_MONOMER | -
MNXR24111_i | CoA + a [pyruvate dehydrogenase E2 protein] N6-S-acetyldihydrolipoyl-L-lysine <-> a [pyruvate dehydrogenase E2 protein] N6-dihydrolipoyl-L-lysine + acetyl-CoA(4-) | intracellular | 2.3.1.12 | - | -
MNXR24110_i | H(+) + NADH(2-) + a [pyruvate dehydrogenase E2 protein] N6-lipoyl-L-lysine <-> a [pyruvate dehydrogenase E2 protein] N6-dihydrolipoyl-L-lysine + NAD(+) | intracellular | 1.8.1.4 | MetaCyc_GHZK_792_MONOMER or MetaCyc_GHZK_1314_MONOMER or MetaCyc_GHZK_1383_MONOMER or MetaCyc_GHZK_4980_MONOMER | -
L-Histidinol:NAD+ oxidoreductase | 3 H(+) + 2 NADH(2-) + L-histidine zwitterion <-> L-histidinol(1+) + H2O + 2 NAD(+) | intracellular | 1.1.1.23 | Swit_2776 or MetaCyc_GHZK_2810_MONOMER | -
MNXR26379_i | 2 H(+) + NADH(2-) + urate <-> 9H-xanthine + H2O + NAD(+) | intracellular | 1.17.1.4 | MetaCyc_GHZK_509_MONOMER or MetaCyc_GHZK_848_MONOMER or MetaCyc_GHZK_5144_MONOMER | -
4-(phosphonooxy)threonine:NAD oxidoreductase | NADH(2-) + 3-ammonio-2-oxopropyl phosphate(1-) + CO(2) <-> 4-(phosphonooxy)-L-threonine + NAD(+) | intracellular | 1.1.1.262 | MetaCyc_GHZK_415_MONOMER | -
Dihydrolipoamide:NAD+ oxidoreductase | H(+) + NADH(2-) + lipoamide <-> (R)-dihydrolipoamide + NAD(+) | intracellular | 1.8.1.4 | MetaCyc_GHZK_792_MONOMER or MetaCyc_GHZK_1314_MONOMER or MetaCyc_GHZK_1383_MONOMER or MetaCyc_GHZK_4980_MONOMER | -
MNXR22918_i | H(+) + NADH(2-) + an [apo BCAA dehydrogenase E2 protein] N6-lipoyl-L-lysine <-> an [apo BCAA dehydrogenase E2 protein] N6-dihydrolipoyl-L-lysine + NAD(+) | intracellular | 1.8.1.4 | MetaCyc_GHZK_792_MONOMER or MetaCyc_GHZK_1314_MONOMER or MetaCyc_GHZK_1383_MONOMER or MetaCyc_GHZK_4980_MONOMER | -
MNXR37192_i | 2-methylbutanoyl-CoA + an [apo BCAA dehydrogenase E2 protein] N6-dihydrolipoyl-L-lysine <-> [lipoamide acyltransferase] N6-S-[2-methylbutanoyl]dihydrolipoyl-L-lysine + CoA | intracellular | 2.3.1.168 | MetaCyc_GHZK_793_MONOMER or MetaCyc_GHZK_2165_MONOMER | -
MNXR20554_i | (S)-3-methyl-2-oxovalerate + an [apo BCAA dehydrogenase E2 protein] N6-lipoyl-L-lysine <-> [lipoamide acyltransferase] N6-S-[2-methylbutanoyl]dihydrolipoyl-L-lysine + CO(2) | intracellular | 1.2.4.4 | MetaCyc_GHZK_794_MONOMER or MetaCyc_GHZK_795_MONOMER or MetaCyc_GHZK_2166_MONOMER or MetaCyc_GHZK_2167_MONOMER or MetaCyc_GHZK_3930_MONOMER | -
MNXR37315_i | a 3-oxo-cis-Δ7-tetradecenoyl-[acp] + CO(2) + holo-[acyl-carrier protein] <-> a cis-Δ5-dodecenoyl-[acp] + a malonyl-[acp] | intracellular | 2.3.1.41 | MetaCyc_GHZK_92_MONOMER or MetaCyc_GHZK_3601_MONOMER | -
MNXR24132_i | H(+) + a trans-Δ3-cis-Δ5-dodecenoyl-[acp] + NADPH <-> a cis-Δ5-dodecenoyl-[acp] + NADP(+) | intracellular | 1.3.1.10 | - | -
MNXR62989_i | H(+) + NADPH + 3-oxo-docosapentaenoyl-CoA <-> NADP(+) + 3-hydroxy-docosapentaenoyl-CoA | intracellular | 1.1.1.100 | MetaCyc_GHZK_3108_MONOMER or MetaCyc_GHZK_90_MONOMER or MetaCyc_GHZK_4650_MONOMER | -
MNXR62733_i | H(+) + NADPH + 3-oxo-eicosatrienoyl-CoA <-> NADP(+) + 3-hydroxy-eicosatrienoyl-CoA | intracellular | 1.1.1.100 | MetaCyc_GHZK_3108_MONOMER or MetaCyc_GHZK_90_MONOMER or MetaCyc_GHZK_4650_MONOMER | -
MNXR20969_i | H(+) + a 3-oxo-cis-Δ9-hexadecenoyl-[acp] + NADPH <-> a 3R-hydroxy cis Δ9-hexadecenoyl-[acp] + NADP(+) | intracellular | 1.1.1.100 | MetaCyc_GHZK_3108_MONOMER or MetaCyc_GHZK_90_MONOMER or MetaCyc_GHZK_4650_MONOMER | -
MNXR20970_i | a 3R-hydroxy cis Δ9-hexadecenoyl-[acp] <-> a trans-Δ3-cis-Δ9-hexadecenoyl-[acp] + H2O | intracellular | 4.2.1.59 | MetaCyc_GHZK_477_MONOMER | -
MNXR20971_i | H(+) + a trans-Δ3-cis-Δ9-hexadecenoyl-[acp] + NADPH <-> NADP(+) + a palmitoleoyl-[acp] | intracellular | 1.3.1.10 | - | -
MNXR37888_i | H2O + a palmitoleoyl-[acp] <-> H(+) + holo-[acyl-carrier protein] + palmitoleate | intracellular | 3.1.2.14 | - | -
MNXR64009_i | a cis-delta17-C36:1-[acp] + a malonyl-[acp] <-> a cis-delta19-3-oxo-C38:1-[acp] + CO(2) + holo-[acyl-carrier protein] | intracellular | 2.3.1.41 | MetaCyc_GHZK_92_MONOMER or MetaCyc_GHZK_3601_MONOMER | -
MNXR64012_i | H(+) + a cis-delta19-3-oxo-C38:1-[acp] + NADPH <-> a cis-delta19-3-hydroxyC38:1-[acp] + NADP(+) | intracellular | 1.1.1.100 | MetaCyc_GHZK_3108_MONOMER | -
MNXR64056_i | H(+) + a cis,cis-delta7,25-3-oxo-C44:2-[acp] + NADPH <-> a cis,cis-delta7,25-3-hydroxyC44:2-[acp] + NADP(+) | intracellular | 1.1.1.100 | MetaCyc_GHZK_3108_MONOMER or MetaCyc_GHZK_90_MONOMER or MetaCyc_GHZK_4650_MONOMER | -
MNXR64080_i | H(+) + a cis-delta5-3-oxo-C24:1-[acp] + NADPH <-> a cis-delta5-3-hydroxyC24:1-[acp] + NADP(+) | intracellular | 1.1.1.100 | MetaCyc_GHZK_3108_MONOMER or MetaCyc_GHZK_90_MONOMER or MetaCyc_GHZK_4650_MONOMER | -
MNXR64017_i | H(+) + a cis,cis-delta15,33-3-oxo-C52:2-[acp] + NADPH <-> a cis,cis-delta15,33-3-hydroxy C52:2-[acp] + NADP(+) | intracellular | 1.1.1.100 | MetaCyc_GHZK_3108_MONOMER or MetaCyc_GHZK_90_MONOMER or MetaCyc_GHZK_4650_MONOMER | -
MNXR64024_i | H(+) + a cis,cis-delta5,23-3-oxo-C42:2-[acp] + NADPH <-> a cis,cis-delta5,23-3-hydroxyC42:2-[acp] + NADP(+) | intracellular | 1.1.1.100 | MetaCyc_GHZK_3108_MONOMER or MetaCyc_GHZK_90_MONOMER or MetaCyc_GHZK_4650_MONOMER | -
MNXR24442_i | NADPH + a 3-oxo-behenoyl-[acp] <-> NADP(+) + a (R)-3-hydroxybehenoyl-[acp] | intracellular | 1.1.1.100 | MetaCyc_GHZK_3108_MONOMER or MetaCyc_GHZK_90_MONOMER or MetaCyc_GHZK_4650_MONOMER | -
MNXR24505_i | H2O + a trans-docos-2-enoyl-[acp] <-> a (R)-3-hydroxybehenoyl-[acp] | intracellular | 4.2.1.- | - | -
MNXR21510_i | H(+) + a 3-oxo-pimelyl-[acp] methyl ester + NADPH <-> a 3R-hydroxypimelyl-[acp] methyl ester + NADP(+) | intracellular | 1.1.1.100 | MetaCyc_GHZK_3108_MONOMER | -
MNXR21511_i | a 3R-hydroxypimelyl-[acp] methyl ester <-> an enoylpimelyl-[acp] methyl ester + H2O | intracellular | 4.2.1.59 | MetaCyc_GHZK_477_MONOMER | -
MNXR21512_i | H(+) + an enoylpimelyl-[acp] methyl ester + NADPH <-> a pimelyl-[acp] methyl ester + NADP(+) | intracellular | 1.3.1.10 | - | -
MNXR21513_i | H(+) + a pimelyl-[acp] + methanol <-> a pimelyl-[acp] methyl ester + H2O | intracellular | 3.1.1.85 | - | -
MNXR64040_i | H(+) + a cis,cis-delta7,19-3-oxo-C38:2-[acp] + NADPH <-> a cis,cis-delta7,19-3-hydroxyC38:2-[acp] + NADP(+) | intracellular | 1.1.1.100 | MetaCyc_GHZK_3108_MONOMER or MetaCyc_GHZK_90_MONOMER or MetaCyc_GHZK_4650_MONOMER | -
nitric oxide, NADPH2:oxygen oxidoreductase | H(+) + 2 nitrate + NADP(+) <-> 2 nitric oxide + 2 dioxygen + NADPH | intracellular | 1.14.12.17 | MetaCyc_GHZK_1453_MONOMER or MetaCyc_GHZK_3208_MONOMER or MetaCyc_GHZK_5032_MONOMER or MetaCyc_GHZK_5128_MONOMER | -
MNXR22275_i | H2O + 2 an oxidized pseudoazurin + dinitrogen oxide <-> 2 H(+) + a reduced pseudoazurin + 2 nitric oxide | intracellular | 1.7.9.- | MetaCyc_GHZK_5029_MONOMER | -
MNXR62050_i | H2O + 2 ferricytochrome c + dinitrogen oxide <-> 2 H(+) + 2 a reduced c-type cytochrome + 2 nitric oxide | intracellular | 1.7.2.5 | MetaCyc_GHZK_5029_MONOMER | -
MNXR61915_i | 2 H2O + 2 ferricytochrome c <-> 2 a reduced c-type cytochrome + hydrogen peroxide | intracellular | 1.11.1.5 | MetaCyc_GHZK_1210_MONOMER | -
MNXR62554_i | H2O + 2 ferricytochrome c + dinitrogen <-> 2 H(+) + 2 a reduced c-type cytochrome + dinitrogen oxide | intracellular | 1.7.2.4 | - | -
MNXR61449_i | 2 a reduced c-type cytochrome + L-glutamine residue <-> an ubiquinol + 2 ferricytochrome c | intracellular | 1.10.2.2 | MetaCyc_GHZK_1414_MONOMER | -
MNXR61961_i | beta-D-glucose + L-glutamine residue <-> an ubiquinol + D-glucono-1,5-lactone | intracellular | 1.1.5.2 | MetaCyc_GHZK_1069_MONOMER or MetaCyc_GHZK_1921_MONOMER or MetaCyc_GHZK_2045_MONOMER | -
MNXR21696_i | H(+) + an ubiquinol + S-adenosyl-L-homocysteine <-> S-adenosyl-L-methionine + a demethylated ubiquinol | intracellular | 2.1.1.64 | MetaCyc_GHZK_4552_MONOMER | -
MNXR57541_i | H(+) + S-adenosyl-L-homocysteine + N1-methylguanine9 in tRNA <-> guanine9 in tRNA + S-adenosyl-L-methionine | intracellular | 2.1.1.221 | MetaCyc_GHZK_2696_MONOMER | -
MNXR57540_i | H(+) + S-adenosyl-L-homocysteine + N1-methylguanine37 in tRNA <-> guanine37 in tRNA + S-adenosyl-L-methionine | intracellular | 2.1.1.228 | MetaCyc_GHZK_2696_MONOMER | -
MNXR24116_i | H(+) + S-adenosyl-L-homocysteine + a [protein]-N5-methyl-L-glutamine <-> S-adenosyl-L-methionine + a [protein]-L-glutamine | intracellular | - | MetaCyc_GHZK_2560_MONOMER | -
MNXR49860_i | H(+) + S-adenosyl-L-homocysteine + 5'-deoxyadenosine + L-methionine zwitterion + an unsulfurated sulfur acceptor + 2-methylthio-N-6-isopentyl adenosine-37 tRNA <-> 2 S-adenosyl-L-methionine + N-6-isopentyl adenosine-37 tRNA + S-sulfanyl-[acceptor] | intracellular | 2.8.1.- | MetaCyc_GHZK_2410_MONOMER | -
MNXR49040_i | H(+) + biotin + 2 5'-deoxyadenosine + 2 L-methionine zwitterion + an unsulfurated sulfur acceptor <-> dethiobiotin(1-) + 2 S-adenosyl-L-methionine + S-sulfanyl-[acceptor] | intracellular | 2.8.1.6 | MetaCyc_GHZK_2924_MONOMER | -
MNXR49618_i | an L-cysteine desulfurase + S-sulfanyl-[acceptor] <-> an [L-cysteine desulfurase]-S-sulfanyl-L-cysteine + a sulfur acceptor | intracellular | - | MetaCyc_GHZK_52_MONOMER or MetaCyc_GHZK_2949_MONOMER | -
MNXR22178_i | a carboxy-adenylated small subunit of molybdopterin synthase + an [L-cysteine desulfurase]-S-sulfanyl-L-cysteine <-> a thiocarboxylated small subunit of molybdopterin synthase + AMP + an L-cysteine desulfurase | intracellular | 2.8.1.11 | - | -
MNXR63500_i | 2 a small subunit of molybdopterin synthase + molybdopterin(3-) <-> 2 a thiocarboxylated small subunit of molybdopterin synthase + precursor Z + H2O | intracellular | 2.8.1.12 | MetaCyc_GHZK_3637_MONOMER or MetaCyc_GHZK_3638_MONOMER | -
MNXR9544_i | diphosphate(3-) + precursor Z <-> GTP | intracellular | 4.1.99.18 | - | -
MNXR24160_i | L-cysteine zwitterion + an L-cysteine desulfurase <-> L-alanine zwitterion + an [L-cysteine desulfurase]-S-sulfanyl-L-cysteine | intracellular | 2.8.1.7 | MetaCyc_GHZK_52_MONOMER or MetaCyc_GHZK_2949_MONOMER | -
MNXR22265_i | AMP + an L-cysteine desulfurase + a thiocarboxy-adenylated-[ThiS-Protein] <-> an [L-cysteine desulfurase]-S-sulfanyl-L-cysteine + a carboxy-adenylated-[ThiS sulfur-carrier protein] | intracellular | - | - | -
MNXR24017_i | diphosphate(3-) + a carboxy-adenylated-[ThiS sulfur-carrier protein] <-> a ThiS sulfur-carrier protein + ATP | intracellular | 2.7.7.73 | - | -
MNXR24802_i | 2-iminoacetate + 1-deoxy-D-xylulose 5-phosphate(2-) + a thiocarboxy-adenylated-[ThiS-Protein] <-> a ThiS sulfur-carrier protein + 2 H2O + (R,Z)- 2-(2-carboxy-4-methylthiazol-5(2H)-ylidene)ethyl phosphate | intracellular | 2.8.1.10 | MetaCyc_GHZK_4753_MONOMER | -
MNXR62641_i | 2 H(+) + 2-Methyl-4-amino-5-hydroxymethylpyrimidine diphosphate + (R,Z)- 2-(2-carboxy-4-methylthiazol-5(2H)-ylidene)ethyl phosphate <-> diphosphate(3-) + CO(2) + thiamine(1+) monophosphate(2-) | intracellular | 2.5.1.3 | MetaCyc_GHZK_3186_MONOMER | -
MNXR64020_i | a cis-delta11-3-oxo-C30:1-[acp] + CO(2) + holo-[acyl-carrier protein] <-> a cis-delta9-C28:1-[acp] + a malonyl-[acp] | intracellular | 2.3.1.41 | MetaCyc_GHZK_92_MONOMER or MetaCyc_GHZK_3601_MONOMER | -
MNXR64045_i | a cis-delta5-C24:1-[acp] + a malonyl-[acp] <-> a cis-delta7-3-oxo-C26:1-[acp] + CO(2) + holo-[acyl-carrier protein] | intracellular | 2.3.1.41 | MetaCyc_GHZK_92_MONOMER or MetaCyc_GHZK_3601_MONOMER | -
MNXR64052_i | H(+) + a cis-delta7-3-oxo-C26:1-[acp] + NADPH <-> a cis-delta7-3-hydroxyC26:1-[acp] + NADP(+) | intracellular | 1.1.1.100 | MetaCyc_GHZK_3108_MONOMER | -
MNXR64074_i | H(+) + a cis,cis-delta21,39-3-oxo-C58:2-[acp] + NADPH <-> a cis,cis-delta21,39-3-hydroxyC58:2-[acp] + NADP(+) | intracellular | 1.1.1.100 | MetaCyc_GHZK_3108_MONOMER or MetaCyc_GHZK_90_MONOMER or MetaCyc_GHZK_4650_MONOMER | -
n-alkanal:NADP+ 2-oxidoreductase | H(+) + a 2-alkenal + NADPH <-> an n-alkanal + NADP(+) | intracellular | 1.3.1.74 | MetaCyc_GHZK_5103_MONOMER | -
RXN-13991 | a 7,8-dihydroxy-long-chain acyl-[acp]: + dioxygen + a reduced flavodoxin <-> 7-oxoheptanoyl-[acyl-carrier-protein]: + an n-alkanal + 2 H2O + an oxidized flavodoxin | intracellular | - | - | -
RXN-13834 | acyl-[acyl-carrier protein] + 2 a reduced flavodoxin + 3 dioxygen <-> a pimelyl-[acp] + an n-alkanal + 2 an oxidized flavodoxin + 3 H2O + H(+) | intracellular | - | - | -
MNXR37414_i | H(+) + a pimelyl-[acp] + L-alanine zwitterion <-> 8-amino-7-oxononanoic acid zwitterion + CO(2) + holo-[acyl-carrier protein] | intracellular | 2.3.1.47 | MetaCyc_GHZK_1272_MONOMER | -
MNXR37887_i | H2O + a palmitoyl-[acp] <-> H(+) + palmitate + holo-[acyl-carrier protein] | intracellular | 3.1.2.14 | - | -
MNXR63775_i | H2O + a stearoyl-[acp] <-> H(+) + stearate + holo-[acyl-carrier protein] | intracellular | 3.1.2.14 | - | -
MNXR37885_i | CO(2) + a 3-oxo-palmitoyl-[acp] + holo-[acyl-carrier protein] <-> a myristoyl-[acp] + a malonyl-[acp] | intracellular | 2.3.1.41 | - | -
MNXR23880_i | H(+) + NADPH + a trans tetradec-2-enoyl-[acp] <-> NADP(+) + a myristoyl-[acp] | intracellular | 1.3.1.39 | MetaCyc_GHZK_856_MONOMER or MetaCyc_GHZK_1784_MONOMER or MetaCyc_GHZK_1930_MONOMER or MetaCyc_GHZK_2592_MONOMER or MetaCyc_GHZK_3351_MONOMER or MetaCyc_GHZK_4231_MONOMER or MetaCyc_GHZK_4963_MONOMER | -
MNXR63797_i | H(+) + a myristoyl-[acp] + malonyl-CoA <-> CoA + CO(2) + a 3-oxo-palmitoyl-[acp] | intracellular | 2.3.1.41 | MetaCyc_GHZK_92_MONOMER or MetaCyc_GHZK_856_MONOMER or MetaCyc_GHZK_1784_MONOMER or MetaCyc_GHZK_1930_MONOMER or MetaCyc_GHZK_2592_MONOMER or MetaCyc_GHZK_3351_MONOMER or MetaCyc_GHZK_3601_MONOMER or MetaCyc_GHZK_4231_MONOMER or MetaCyc_GHZK_4963_MONOMER | -
MNXR23882_i | H(+) + NADPH + a 3-oxo-palmitoyl-[acp] <-> an (R)-3-hydroxypalmitoyl-[acp] + NADP(+) | intracellular | 1.1.1.100 | MetaCyc_GHZK_3108_MONOMER | -
MNXR20008_i | H2O + a trans hexadecenoyl-[acp] <-> an (R)-3-hydroxypalmitoyl-[acp] | intracellular | 4.2.1.59 | MetaCyc_GHZK_477_MONOMER | -
MNXR64085_i | H(+) + a cis,cis-delta11,29-3-oxo-C48:2-[acp] + NADPH <-> a cis,cis-delta11,29-3-hydroxy C48:2-[acp] + NADP(+) | intracellular | 1.1.1.100 | MetaCyc_GHZK_3108_MONOMER or MetaCyc_GHZK_90_MONOMER or MetaCyc_GHZK_4650_MONOMER | -
MNXR64091_i | H(+) + a cis,cis-delta19,31-3-oxo-C50:2-[acp] + NADPH <-> a cis,cis-delta19,31-3-hydroxyC50:2-[acp] + NADP(+) | intracellular | 1.1.1.100 | MetaCyc_GHZK_3108_MONOMER or MetaCyc_GHZK_90_MONOMER or MetaCyc_GHZK_4650_MONOMER | -
MNXR20965_i | H(+) + a 3-oxo-cis-Δ7-tetradecenoyl-[acp] + NADPH <-> a 3R-hydroxy cis Δ7-tetradecenoyl-[acp] + NADP(+) | intracellular | 1.1.1.100 | MetaCyc_GHZK_3108_MONOMER or MetaCyc_GHZK_90_MONOMER or MetaCyc_GHZK_4650_MONOMER | -
MNXR20966_i | a 3R-hydroxy cis Δ7-tetradecenoyl-[acp] <-> a trans-Δ3-cis-Δ7-tetradecenoyl-[acp] + H2O | intracellular | 4.2.1.59 | MetaCyc_GHZK_477_MONOMER | -
MNXR20967_i | H(+) + a trans-Δ3-cis-Δ7-tetradecenoyl-[acp] + NADPH <-> a cis-Δ7-tetradecenoyl-[acp] + NADP(+) | intracellular | 1.3.1.10 | - | -
MNXR37316_i | a 3-oxo-cis-Δ9-hexadecenoyl-[acp] + CO(2) + holo-[acyl-carrier protein] <-> a cis-Δ7-tetradecenoyl-[acp] + a malonyl-[acp] | intracellular | 2.3.1.41 | MetaCyc_GHZK_92_MONOMER or MetaCyc_GHZK_3601_MONOMER | -
MNXR64034_i | a cis-delta11-C30:1-[acp] + a malonyl-[acp] <-> a cis-delta13-3-oxo-C32:1-[acp] + CO(2) + holo-[acyl-carrier protein] | intracellular | 2.3.1.41 | MetaCyc_GHZK_92_MONOMER or MetaCyc_GHZK_3601_MONOMER | -
MNXR64039_i | H(+) + a cis-delta13-3-oxo-C32:1-[acp] + NADPH <-> a cis-delta13-3-hydroxyC32:1-[acp] + NADP(+) | intracellular | 1.1.1.100 | MetaCyc_GHZK_3108_MONOMER | -
MNXR23892_i | H(+) + a 3-oxo-cis-vaccenoyl-[acp] + NADPH <-> a (R)-3-hydroxy-cis-vaccenoyl-[acp] + NADP(+) | intracellular | 1.1.1.100 | MetaCyc_GHZK_3108_MONOMER | -
MNXR23893_i | a (R)-3-hydroxy-cis-vaccenoyl-[acp] <-> a cis-vaccen-2-enoyl-[acp] + H2O | intracellular | 4.2.1.59 | MetaCyc_GHZK_477_MONOMER | -
MNXR23894_i | H(+) + a cis-vaccen-2-enoyl-[acp] + NADPH <-> a cis-vaccenoyl-[acp] + NADP(+) | intracellular | - | - | -
MNXR37890_i | H(+) + cis-vaccenate + holo-[acyl-carrier protein] <-> a cis-vaccenoyl-[acp] + H2O | intracellular | 3.1.2.14 | - | -
MNXR64031_i | H(+) + a cis,cis-delta13,25-3-oxo-C44:2-[acp] + NADPH <-> a cis,cis-delta13,25-3-hydroxyC44:2-[acp] + NADP(+) | intracellular | 1.1.1.100 | MetaCyc_GHZK_3108_MONOMER or MetaCyc_GHZK_90_MONOMER or MetaCyc_GHZK_4650_MONOMER | -
MNXR64043_i | H(+) + a cis-delta21-3-oxo-C40:1-[acp] + NADPH <-> a cis-delta21-3-hydroxyC40:1-[acp] + NADP(+) | intracellular | 1.1.1.100 | MetaCyc_GHZK_3108_MONOMER | -
MNXR64021_i | H(+) + a cis-delta11-3-oxo-C30:1-[acp] + NADPH <-> a cis-delta11-3-hydroxyC30:1-[acp] + NADP(+) | intracellular | 1.1.1.100 | MetaCyc_GHZK_3108_MONOMER | -
MNXR64035_i | H(+) + a cis-delta9-3-oxo-C28:1-[acp] + NADPH <-> a cis-delta9-3-hydroxyC28:1-[acp] + NADP(+) | intracellular | 1.1.1.100 | MetaCyc_GHZK_3108_MONOMER | -
MNXR64079_i | H(+) + a cis,cis-delta17,29-3-oxo-C48:2-[acp] + NADPH <-> a cis,cis-delta17,29-3-hydroxyC48:2-[acp] + NADP(+) | intracellular | 1.1.1.100 | MetaCyc_GHZK_3108_MONOMER or MetaCyc_GHZK_90_MONOMER or MetaCyc_GHZK_4650_MONOMER | -
MNXR6719_i | H(+) + NADPH + 5-dehydro-D-gluconate <-> L-idonate + NADP(+) | intracellular | 1.1.1.128, 1.1.1.264 | - | -
MNXR21506_i | H(+) + a 3-oxo-glutaryl-[acp] methyl ester + NADPH <-> a 3R-hydroxyglutaryl-[acp] methyl ester + NADP(+) | intracellular | 1.1.1.100 | MetaCyc_GHZK_3108_MONOMER | -